Pathway: Metabolic pathways - Sodalis praecaptivus (part 4 of 9)
KEGG pathway sod01100
Organism: Sodalis praecaptivus (Prokaryotes > Bacteria > Enterobacteria > Sodalis)
Derived from the reference map by orthology, which does not show that the pathway is active here.

ADP-LDmanHep biosynthesis, sedoheptulose-7P => ADP-LDmanHep (module M00064, complete in this genome):
(2) D-glycero-beta-D-manno-Heptose 7-phosphate <=> D-glycero-beta-D-manno-Heptose 1,7-bisphosphate. ATP + D-glycero-beta-D-manno-Heptose 7-phosphate <=> ADP + D-glycero-beta-D-manno-Heptose 1,7-bisphosphate (R05646, EC 2.7.1.167). Catalysed by D-beta-D-heptose 7-phosphate kinase / D-beta-D-heptose 1-phosphate adenosyltransferase: rfaE (Sant_3616).
(3) D-glycero-beta-D-manno-Heptose 1,7-bisphosphate <=> D-glycero-beta-D-manno-Heptose 1-phosphate. D-glycero-beta-D-manno-Heptose 1,7-bisphosphate + H2O <=> D-glycero-beta-D-manno-Heptose 1-phosphate + Orthophosphate (R05647, EC 3.1.3.82). Catalysed by D-glycero-D-manno-heptose 1,7-bisphosphate phosphatase: gmhB (Sant_0926).
(4) D-glycero-beta-D-manno-Heptose 1-phosphate <=> ADP-D-glycero-beta-D-manno-heptose. ATP + D-glycero-beta-D-manno-Heptose 1-phosphate <=> Diphosphate + ADP-D-glycero-beta-D-manno-heptose (R05644, EC 2.7.7.70). Catalysed by D-beta-D-heptose 7-phosphate kinase / D-beta-D-heptose 1-phosphate adenosyltransferase: rfaE.
(5) ADP-D-glycero-beta-D-manno-heptose <=> ADP-L-glycero-beta-D-manno-heptose (R05176, EC 5.1.3.20). Catalysed by ADP-L-glycero-D-manno-heptose 6-epimerase: rfaD (Sant_4002).

Histidine degradation, histidine => N-formiminoglutamate => glutamate (module M00045, complete in this genome):
(1) L-Histidine <=> Urocanate. L-Histidine <=> Urocanate + Ammonia (R01168, EC 4.3.1.3). Catalysed by histidine ammonia-lyase: Sant_2167, Sant_P0122, Sant_P0133.
(2) Urocanate <=> 4-Imidazolone-5-propanoate. 4-Imidazolone-5-propanoate <=> Urocanate + H2O (R02914, EC 4.2.1.49). Catalysed by urocanate hydratase: Sant_2166.
(3) 4-Imidazolone-5-propanoate <=> N-Formimino-L-glutamate. 4-Imidazolone-5-propanoate + H2O <=> N-Formimino-L-glutamate (R02288, EC 3.5.2.7). Catalysed by imidazolonepropionase: Sant_2171.
(4) N-Formimino-L-glutamate <=> N-Formyl-L-glutamate. N-Formimino-L-glutamate + H2O <=> N-Formyl-L-glutamate + Ammonia (R02286, EC 3.5.3.13). Catalysed by formimidoylglutamate deiminase: Sant_2169.
(5) N-Formyl-L-glutamate <=> L-Glutamate. N-Formyl-L-glutamate + H2O <=> Formate + L-Glutamate (R00525, EC 3.5.1.68). Catalysed by N-formylglutamate deformylase: Sant_2172.

NAD biosynthesis, aspartate => quinolinate => NAD (module M00115, complete in this genome):
(1) L-Aspartate <=> Iminoaspartate. L-Aspartate + Oxygen <=> Iminoaspartate + Hydrogen peroxide (R00481, EC 1.4.3.16). Catalysed by L-aspartate oxidase: nadB (Sant_1091).
(2) Iminoaspartate <=> Quinolinate. Quinolinate + 2 H2O + Orthophosphate <=> Iminoaspartate + Glycerone phosphate (R04292, EC 2.5.1.72). Catalysed by quinolinate synthase: nadA (Sant_2754).
(3) Quinolinate <=> Nicotinate D-ribonucleotide. Nicotinate D-ribonucleotide + Diphosphate + CO2 <=> Quinolinate + 5-Phospho-alpha-D-ribose 1-diphosphate (R03348, EC 2.4.2.19). Catalysed by nicotinate-nucleotide pyrophosphorylase (carboxylating): nadC (Sant_3335).
(4) Nicotinate D-ribonucleotide <=> Deamino-NAD+. ATP + Nicotinate D-ribonucleotide <=> Diphosphate + Deamino-NAD+ (R03005, EC 2.7.7.1, 2.7.7.18). Catalysed by nicotinate-nucleotide adenylyltransferase: nadD (Sant_2822); HTH-type transcriptional regulator, transcriptional repressor of NAD biosynthesis genes: nadR (Sant_3420).
(5) Deamino-NAD+ <=> NAD+. ATP + Deamino-NAD+ + Ammonia <=> AMP + Diphosphate + NAD+ (R00189, EC 6.3.1.5). Catalysed by NAD+ synthase: nadE (Sant_2100).

Pantothenate biosynthesis, valine/L-aspartate => pantothenate (module M00119, complete in this genome):
(1) L-Valine <=> 3-Methyl-2-oxobutanoic acid. Reaction R01214 (ilvE), as in step 5 of module M00019.
(2) 3-Methyl-2-oxobutanoic acid <=> 2-Dehydropantoate. 5,10-Methylenetetrahydrofolate + 3-Methyl-2-oxobutanoic acid + H2O <=> Tetrahydrofolate + 2-Dehydropantoate (R01226, EC 2.1.2.11). Catalysed by 3-methyl-2-oxobutanoate hydroxymethyltransferase: panB (Sant_3309).
(3) 2-Dehydropantoate <=> (R)-Pantoate. (R)-Pantoate + NADP+ <=> 2-Dehydropantoate + NADPH + H+ (R02472, EC 1.1.1.169). Catalysed by 2-dehydropantoate 2-reductase: Sant_0517, Sant_2226, panE (Sant_3012).
(4) New starting compound: L-Aspartate <=> beta-Alanine. L-Aspartate <=> beta-Alanine + CO2 (R00489, EC 4.1.1.11). Catalysed by aspartate 1-decarboxylase: panD (Sant_3311).
(5) (R)-Pantoate + beta-Alanine <=> Pantothenate. ATP + (R)-Pantoate + beta-Alanine <=> AMP + Diphosphate + Pantothenate (R02473, EC 6.3.2.1). Catalysed by pantoate--beta-alanine ligase: panC (Sant_3310).

Coenzyme A biosynthesis, pantothenate => CoA (module M00120, complete in this genome):
(1) Pantothenate <=> D-4'-Phosphopantothenate. ATP + Pantothenate <=> ADP + D-4'-Phosphopantothenate (R03018, EC 2.7.1.33). Catalysed by type I pantothenate kinase: coaA (Sant_3935).
(2) D-4'-Phosphopantothenate <=> (R)-4'-Phosphopantothenoyl-L-cysteine. CTP + D-4'-Phosphopantothenate + L-Cysteine <=> CMP + Diphosphate + (R)-4'-Phosphopantothenoyl-L-cysteine (R04231, EC 6.3.2.5). Catalysed by phosphopantothenoylcysteine decarboxylase / phosphopantothenate---cysteine ligase: dfp (Sant_4020).
(3) (R)-4'-Phosphopantothenoyl-L-cysteine <=> Pantetheine 4'-phosphate. (R)-4'-Phosphopantothenoyl-L-cysteine <=> Pantetheine 4'-phosphate + CO2 (R03269, EC 4.1.1.36). Catalysed by phosphopantothenoylcysteine decarboxylase / phosphopantothenate---cysteine ligase: dfp.
(4) Pantetheine 4'-phosphate <=> Dephospho-CoA. ATP + Pantetheine 4'-phosphate <=> Diphosphate + Dephospho-CoA (R03035, EC 2.7.7.3). Catalysed by pantetheine-phosphate adenylyltransferase: coaD (Sant_4015).
(5) Dephospho-CoA <=> CoA. ATP + Dephospho-CoA <=> ADP + CoA (R00130, EC 2.7.1.24). Catalysed by dephospho-CoA kinase: coaE (Sant_3340).

Biotin biosynthesis, pimeloyl-ACP/CoA => biotin (module M00123, complete in this genome):
(1) Pimeloyl-[acyl-carrier protein] <=> 8-Amino-7-oxononanoate. Pimeloyl-[acyl-carrier protein] + L-Alanine <=> 8-Amino-7-oxononanoate + Acyl-carrier protein + CO2 (R10124, EC 2.3.1.47). Catalysed by 8-amino-7-oxononanoate synthase: bioF (Sant_2734).
(2) New starting compound: Pimeloyl-CoA <=> 8-Amino-7-oxononanoate. Pimeloyl-CoA + L-Alanine <=> 8-Amino-7-oxononanoate + CoA + CO2 (R03210, EC 2.3.1.47). Catalysed by 8-amino-7-oxononanoate synthase: bioF.
(3) 8-Amino-7-oxononanoate <=> 7,8-Diaminononanoate. S-Adenosyl-L-methionine + 8-Amino-7-oxononanoate <=> S-Adenosyl-4-methylthio-2-oxobutanoate + 7,8-Diaminononanoate (R03231, EC 2.6.1.62). Catalysed by adenosylmethionine---8-amino-7-oxononanoate aminotransferase: bioA (Sant_2736).
(4) 7,8-Diaminononanoate <=> Dethiobiotin. ATP + 7,8-Diaminononanoate + CO2 <=> ADP + Orthophosphate + Dethiobiotin (R03182, EC 6.3.3.3). Catalysed by dethiobiotin synthetase: ynfK (Sant_2000), bioD (Sant_2732).
(5) Dethiobiotin <=> Biotin. Dethiobiotin + Sulfur donor + 2 S-Adenosyl-L-methionine + 2 e- + 2 H+ <=> Biotin + 2 L-Methionine + 2 5'-Deoxyadenosine (R01078, EC 2.8.1.6). Catalysed by biotin synthase: bioB (Sant_2735).

Galactonate degradation, De Ley-Doudoroff pathway, galactonate => glycerate-3P (module M00552, complete in this genome):
(1) D-Galactonate <=> 2-Dehydro-3-deoxy-D-galactonate. D-Galactonate <=> 2-Dehydro-3-deoxy-D-galactonate + H2O (R03033, EC 4.2.1.6). Catalysed by galactonate dehydratase: Sant_0086, Sant_3376.
(2) 2-Dehydro-3-deoxy-D-galactonate <=> 2-Dehydro-3-deoxy-6-phospho-D-galactonate. ATP + 2-Dehydro-3-deoxy-D-galactonate <=> ADP + 2-Dehydro-3-deoxy-6-phospho-D-galactonate (R03387, EC 2.7.1.58). Catalysed by 2-dehydro-3-deoxygalactonokinase: dgoK (Sant_0083).
(3) 2-Dehydro-3-deoxy-6-phospho-D-galactonate <=> D-Glyceraldehyde 3-phosphate. 2-Dehydro-3-deoxy-6-phospho-D-galactonate <=> Pyruvate + D-Glyceraldehyde 3-phosphate (R01064, EC 4.1.2.21). Catalysed by 2-dehydro-3-deoxyphosphogalactonate aldolase: Sant_0084.
(4) D-Glyceraldehyde 3-phosphate <=> 3-Phospho-D-glyceroyl phosphate. Reaction R01061 (gapA), as in step 6 of module M00001.
(5) 3-Phospho-D-glyceroyl phosphate <=> 3-Phospho-D-glycerate. Reaction R01512 (pgk), as in step 7 of module M00001.

Galacturonate degradation, bacteria, galacturonate => pyruvate + glyceraldehyde-3P (module M00631, complete in this genome):
(1) D-Galacturonate <=> D-Tagaturonate (R01983, EC 5.3.1.12). Catalysed by glucuronate isomerase: uxaC.
(2) D-Tagaturonate <=> D-Altronate. D-Altronate + NAD+ <=> D-Tagaturonate + NADH + H+ (R02555, EC 1.1.1.58). Catalysed by tagaturonate reductase: uxaB (Sant_3651).
(3) D-Altronate <=> 2-Dehydro-3-deoxy-D-gluconate. D-Altronate <=> 2-Dehydro-3-deoxy-D-gluconate + H2O (R01540, EC 4.2.1.7). Catalysed by altronate hydrolase: uxaA (Sant_3650).
(4) 2-Dehydro-3-deoxy-D-gluconate <=> 2-Dehydro-3-deoxy-6-phospho-D-gluconate. Reaction R01541 (kdgK), as in step 4 of module M00061.
(5) 2-Dehydro-3-deoxy-6-phospho-D-gluconate <=> Pyruvate + D-Glyceraldehyde 3-phosphate. Reaction R05605 (eda), as in step 5 of module M00061.

Molybdenum cofactor biosynthesis, GTP => molybdenum cofactor (module M00880, complete in this genome):
(1) GTP <=> (8S)-3',8-Cyclo-7,8-dihydroguanosine 5'-triphosphate. GTP + S-Adenosyl-L-methionine + Reduced acceptor <=> (8S)-3',8-Cyclo-7,8-dihydroguanosine 5'-triphosphate + 5'-Deoxyadenosine + L-Methionine + Acceptor (R09394, EC 4.1.99.22). Catalysed by GTP 3',8-cyclase: moaA (Sant_2728).
(2) (8S)-3',8-Cyclo-7,8-dihydroguanosine 5'-triphosphate <=> Precursor Z. (8S)-3',8-Cyclo-7,8-dihydroguanosine 5'-triphosphate + H2O <=> Precursor Z + Diphosphate (R11372, EC 4.6.1.17). Catalysed by cyclic pyranopterin monophosphate synthase: moaC (Sant_2727).
(3) Precursor Z <=> Molybdopterin. Precursor Z + 2 Thiocarboxy-[sulfur-carrier protein] <=> Molybdopterin + 2 Sulfur-carrier protein (R09395, EC 2.8.1.12). Catalysed by molybdopterin synthase catalytic subunit: moaE (Sant_2725).
(4) Molybdopterin <=> Adenylated molybdopterin. ATP + Molybdopterin <=> Diphosphate + Adenylated molybdopterin (R09726, EC 2.7.7.75). Catalysed by molybdopterin adenylyltransferase: mogA (Sant_3404).
(5) Adenylated molybdopterin <=> Molybdoenzyme molybdenum cofactor. Adenylated molybdopterin + Molybdate <=> Molybdoenzyme molybdenum cofactor + AMP + H2O (R09735, EC 2.10.1.1). Catalysed by molybdopterin molybdotransferase: moeA (Sant_2683).

Adenine ribonucleotide biosynthesis, IMP => ADP,ATP (module M00049, complete in this genome):
(1) IMP <=> N6-(1,2-Dicarboxyethyl)-AMP. GTP + IMP + L-Aspartate <=> GDP + Orthophosphate + N6-(1,2-Dicarboxyethyl)-AMP (R01135, EC 6.3.4.4). Catalysed by adenylosuccinate synthase: purA (Sant_3499).
(2) N6-(1,2-Dicarboxyethyl)-AMP <=> AMP. N6-(1,2-Dicarboxyethyl)-AMP <=> Fumarate + AMP (R01083, EC 4.3.2.2). Catalysed by adenylosuccinate lyase: purB.
(3) AMP <=> ADP. ATP + AMP <=> 2 ADP (R00127, EC 2.7.4.3). Catalysed by adenylate kinase: adk (Sant_2971).
(4) ADP <=> ATP. ATP + NDP <=> ADP + Nucleoside triphosphate (R00331, EC 2.7.4.6). Catalysed by nucleoside-diphosphate kinase: ndk.

Polyamine biosynthesis, arginine => agmatine => putrescine => spermidine (module M00133, complete in this genome):
(1) L-Arginine <=> Agmatine. L-Arginine <=> Agmatine + CO2 (R00566, EC 4.1.1.19). Catalysed by arginine decarboxylase: speA (Sant_0761).
(2) Agmatine <=> Putrescine. Agmatine + H2O <=> Putrescine + Urea (R01157, EC 3.5.3.11). Catalysed by agmatinase: Sant_0540, speB1 (Sant_0762), speB2 (Sant_1757), Sant_P0346.
(3) New starting compound: S-Adenosyl-L-methionine <=> S-Adenosylmethioninamine. Reaction R00178 (speD), as in step 2 of module M00034.
(4) S-Adenosylmethioninamine + Putrescine <=> Spermidine. Reaction R01920 (speE), as in step 3 of module M00034.

CMP-KDO biosynthesis, ribulose-5P => CMP-KDO (module M00063, complete in this genome):
(1) D-Ribulose 5-phosphate <=> D-Arabinose 5-phosphate. D-Arabinose 5-phosphate <=> D-Ribulose 5-phosphate (R01530, EC 5.3.1.13). Catalysed by arabinose-5-phosphate isomerase: kdsD (Sant_3697).
(2) D-Arabinose 5-phosphate <=> 3-Deoxy-D-manno-octulosonate 8-phosphate. 3-Deoxy-D-manno-octulosonate 8-phosphate + Orthophosphate <=> Phosphoenolpyruvate + D-Arabinose 5-phosphate + H2O (R03254, EC 2.5.1.55). Catalysed by 2-dehydro-3-deoxyphosphooctonate aldolase (KDO 8-P synthase): kdsA (Sant_2109).
(3) 3-Deoxy-D-manno-octulosonate 8-phosphate <=> 3-Deoxy-D-manno-octulosonate. 3-Deoxy-D-manno-octulosonate 8-phosphate + H2O <=> 3-Deoxy-D-manno-octulosonate + Orthophosphate (R03350, EC 3.1.3.45). Catalysed by 3-deoxy-D-manno-octulosonate 8-phosphate phosphatase (KDO 8-P phosphatase): kdsC (Sant_3698).
(4) 3-Deoxy-D-manno-octulosonate <=> CMP-3-deoxy-D-manno-octulosonate. CTP + 3-Deoxy-D-manno-octulosonate <=> Diphosphate + CMP-3-deoxy-D-manno-octulosonate (R03351, EC 2.7.7.38). Catalysed by 3-deoxy-manno-octulosonate cytidylyltransferase (CMP-KDO synthetase): kdsB (Sant_2624).

Formaldehyde assimilation, ribulose monophosphate pathway (module M00345, complete in this genome):
(1) D-Ribulose 5-phosphate + Formaldehyde <=> D-arabino-Hex-3-ulose 6-phosphate (R05338, EC 4.1.2.43). Catalysed by 3-hexulose-6-phosphate synthase: Sant_0061.
(2) D-arabino-Hex-3-ulose 6-phosphate <=> D-Fructose 6-phosphate (R05339, EC 5.3.1.27). Catalysed by 6-phospho-3-hexuloisomerase: Sant_0060, Sant_0809.
(3) D-Fructose 6-phosphate <=> D-Fructose 1,6-bisphosphate. Reaction R00756 (pfkA, Sant_P0162), as in step 3 of module M00001.
(4) D-Fructose 1,6-bisphosphate <=> D-Glyceraldehyde 3-phosphate. Reaction R01068 (Sant_0053, Sant_0319, Sant_0320, fbaA, Sant_2354, Sant_0681), as in step 4 of module M00001.

Assimilatory sulfate reduction, sulfate => H2S (module M00176, complete in this genome):
(1) Sulfate <=> Adenylyl sulfate. ATP + Sulfate <=> Diphosphate + Adenylyl sulfate (R00529, EC 2.7.7.4). Catalysed by sulfate adenylyltransferase subunit 1: cysN (Sant_3252); sulfate adenylyltransferase subunit 2: cysD (Sant_3253).
(2) Adenylyl sulfate <=> 3'-Phosphoadenylyl sulfate. ATP + Adenylyl sulfate <=> ADP + 3'-Phosphoadenylyl sulfate (R00509, EC 2.7.1.25). Catalysed by adenylylsulfate kinase: cysC (Sant_3251).
(3) 3'-Phosphoadenylyl sulfate <=> Sulfite. Thioredoxin + 3'-Phosphoadenylyl sulfate <=> Thioredoxin disulfide + Sulfite + Adenosine 3',5'-bisphosphate (R02021, EC 1.8.4.8). Catalysed by phosphoadenosine phosphosulfate reductase: cysH (Sant_3256).
(4) Sulfite <=> Hydrogen sulfide. Hydrogen sulfide + 3 NADP+ + 3 H2O <=> Sulfite + 3 NADPH + 3 H+ (R00858, EC 1.8.1.2). Catalysed by sulfite reductase (NADPH) flavoprotein alpha-component: cysJ (Sant_3258); sulfite reductase (NADPH) hemoprotein beta-component: cysI (Sant_3257).

Glycine cleavage system (module M00621, complete in this genome):
(1) Glycine + Lipoylprotein <=> [Protein]-S8-aminomethyldihydrolipoyllysine + CO2 (R03425, EC 1.4.4.2). Catalysed by glycine cleavage system P protein (glycine dehydrogenase): gcvP (Sant_0781).
(2) [Protein]-S8-aminomethyldihydrolipoyllysine + Tetrahydrofolate <=> Dihydrolipoylprotein + 5,10-Methylenetetrahydrofolate + Ammonia (R04125, EC 2.1.2.10). Catalysed by glycine cleavage system T protein (aminomethyltransferase): gcvT (Sant_0779).
(3) Dihydrolipoylprotein <=> Lipoylprotein. Dihydrolipoylprotein + NAD+ <=> Lipoylprotein + NADH + H+ (R03815, EC 1.8.1.4). Catalysed by dihydrolipoyl dehydrogenase: lpdA.
(4) From the substrate of step 2: Glycine + Tetrahydrofolate <=> Ammonia + 5,10-Methylenetetrahydrofolate. Glycine + Tetrahydrofolate + NAD+ <=> 5,10-Methylenetetrahydrofolate + Ammonia + CO2 + NADH + H+ (R01221, EC 1.4.1.27). Catalysed by glycine cleavage system P protein (glycine dehydrogenase): gcvP; dihydrolipoyl dehydrogenase: lpdA; glycine cleavage system T protein (aminomethyltransferase): gcvT; glycine cleavage system H protein: gvcH (Sant_0780).

Galactose degradation, Leloir pathway, galactose => alpha-D-glucose-1P (module M00632, complete in this genome):
(1) D-Galactose <=> alpha-D-Galactose (R10619, EC 5.1.3.3). Catalysed by aldose 1-epimerase: galM (Sant_2748).
(2) alpha-D-Galactose <=> alpha-D-Galactose 1-phosphate. ATP + alpha-D-Galactose <=> ADP + alpha-D-Galactose 1-phosphate (R01092, EC 2.7.1.6). Catalysed by galactokinase: galK (Sant_2747).
(3) alpha-D-Galactose 1-phosphate + UDP-glucose <=> UDP-alpha-D-galactose + D-Glucose 1-phosphate. UDP-glucose + alpha-D-Galactose 1-phosphate <=> D-Glucose 1-phosphate + UDP-alpha-D-galactose (R00955, EC 2.7.7.12). Catalysed by UDPglucose--hexose-1-phosphate uridylyltransferase: galT (Sant_2746).
(4) UDP-alpha-D-galactose <=> UDP-glucose. UDP-glucose <=> UDP-alpha-D-galactose (R00291, EC 5.1.3.2). Catalysed by UDP-glucose 4-epimerase: galE1 (Sant_1464), galE2 (Sant_2745).

Leucine biosynthesis, 2-oxoisovalerate => 2-oxoisocaproate (module M00432, complete in this genome):
(1) 3-Methyl-2-oxobutanoic acid + Acetyl-CoA <=> alpha-Isopropylmalate. alpha-Isopropylmalate + CoA <=> Acetyl-CoA + 3-Methyl-2-oxobutanoic acid + H2O (R01213, EC 2.3.3.13). Catalysed by 2-isopropylmalate synthase: leuA (Sant_3366).
(2) alpha-Isopropylmalate => (2R,3S)-3-Isopropylmalate. alpha-Isopropylmalate <=> 2-Isopropylmaleate + H2O (R03968, EC 4.2.1.33). Catalysed by 3-isopropylmalate/(R)-2-methylmalate dehydratase large subunit: leuC (Sant_3368); 3-isopropylmalate/(R)-2-methylmalate dehydratase small subunit: leuD (Sant_3369). Then: (2R,3S)-3-Isopropylmalate <=> 2-Isopropylmaleate + H2O (R04001, EC 4.2.1.33). Catalysed by 3-isopropylmalate/(R)-2-methylmalate dehydratase large subunit: leuC; 3-isopropylmalate/(R)-2-methylmalate dehydratase small subunit: leuD.
(3) (2R,3S)-3-Isopropylmalate <=> 4-Methyl-2-oxopentanoate. (2R,3S)-3-Isopropylmalate + NAD+ <=> (2S)-2-Isopropyl-3-oxosuccinate + NADH + H+ (R04426, EC 1.1.1.85). Catalysed by 3-isopropylmalate dehydrogenase: leuB (Sant_3367). Then: 4-Methyl-2-oxopentanoate + CO2 <=> (2S)-2-Isopropyl-3-oxosuccinate (R01652). Non-enzymatic.

Fatty acid biosynthesis, initiation (module M00082, complete in this genome):
(1) Acetyl-CoA <=> Malonyl-CoA. ATP + Acetyl-CoA + HCO3- <=> ADP + Orthophosphate + Malonyl-CoA (R00742, EC 6.4.1.2). Catalysed by acetyl-CoA carboxylase, biotin carboxylase subunit: accC (Sant_0495), Sant_1547; acetyl-CoA carboxylase carboxyl transferase subunit alpha: accA (Sant_0912); acetyl-CoA carboxylase carboxyl transferase subunit beta: accD (Sant_1318); acetyl-CoA carboxylase biotin carboxyl carrier protein: accB (Sant_0496), Sant_1546, Sant_1548.
(2) Malonyl-CoA <=> Malonyl-[acyl-carrier protein]. Malonyl-CoA + Acyl-carrier protein <=> CoA + Malonyl-[acyl-carrier protein] (R01626, EC 2.3.1.39). Catalysed by [acyl-carrier-protein] S-malonyltransferase: fabD (Sant_2479).
(3) From the substrate of step 1: Acetyl-CoA <=> Acetyl-[acyl-carrier protein]. Reaction R01624. No gene is listed for this step.
(4) Acetyl-[acyl-carrier protein] + Malonyl-[acyl-carrier protein] <=> Acetoacetyl-[acp]. Reaction R04355 (fabB, Sant_0046, fabF), as in step 1 of module M00083.
- Alternative to steps 3-4: Acetyl-CoA + Malonyl-[acyl-carrier protein] <=> Acetoacetyl-[acp]. Acetyl-CoA + Malonyl-[acyl-carrier protein] <=> Acetoacetyl-[acp] + CoA + CO2 (R10707, EC 2.3.1.180). Catalysed by 3-oxoacyl-[acyl-carrier-protein] synthase III: fabH (Sant_2480).

Pyruvate oxidation, pyruvate => acetyl-CoA (module M00307, complete in this genome):
(1) Pyruvate + Thiamin diphosphate => 2-(alpha-Hydroxyethyl)thiamine diphosphate. Pyruvate + Thiamin diphosphate <=> 2-(alpha-Hydroxyethyl)thiamine diphosphate + CO2 (R00014, EC 1.2.4.1, 2.2.1.6). Catalysed by pyruvate dehydrogenase E1 component: aceE (Sant_3328); acetolactate synthase I/II/III large subunit: ilvG, Sant_1602, Sant_2239, ilvI; acetolactate synthase I/III small subunit: ilvH; acetolactate synthase II small subunit: ilvM.
(2) 2-(alpha-Hydroxyethyl)thiamine diphosphate + Enzyme N6-(lipoyl)lysine <=> [Dihydrolipoyllysine-residue acetyltransferase] S-acetyldihydrolipoyllysine + Thiamin diphosphate (R03270, EC 1.2.4.1). Catalysed by pyruvate dehydrogenase E1 component: aceE.
(3) [Dihydrolipoyllysine-residue acetyltransferase] S-acetyldihydrolipoyllysine => Acetyl-CoA + Enzyme N6-(dihydrolipoyl)lysine. Acetyl-CoA + Enzyme N6-(dihydrolipoyl)lysine <=> CoA + [Dihydrolipoyllysine-residue acetyltransferase] S-acetyldihydrolipoyllysine (R02569, EC 2.3.1.12). Catalysed by pyruvate dehydrogenase E2 component (dihydrolipoyllysine-residue acetyltransferase): aceF (Sant_3327).
- Alternative to steps 1-3: Pyruvate <=> Acetyl-CoA. Pyruvate + CoA + NAD+ <=> Acetyl-CoA + CO2 + NADH + H+ (R00209, EC 1.2.1.104). Catalysed by pyruvate dehydrogenase E1 component: aceE; dihydrolipoyl dehydrogenase: lpdA; pyruvate dehydrogenase E2 component (dihydrolipoyllysine-residue acetyltransferase): aceF. Alternatively: 2 Reduced ferredoxin + Acetyl-CoA + CO2 + 2 H+ <=> 2 Oxidized ferredoxin + Pyruvate + CoA (R01196, EC 1.2.7.1). Catalysed by pyruvate-ferredoxin/flavodoxin oxidoreductase: Sant_1910. Alternatively: Pyruvate + CoA + Oxidized flavodoxin <=> Acetyl-CoA + CO2 + Reduced flavodoxin (R10866, EC 1.2.8.1). Catalysed by pyruvate-ferredoxin/flavodoxin oxidoreductase: Sant_1910.
(4) Enzyme N6-(dihydrolipoyl)lysine <=> Enzyme N6-(lipoyl)lysine. Reaction R07618 (lpdA), as in step 6 of module M00009.

Lipoic acid biosynthesis, plants and bacteria, octanoyl-ACP => dihydrolipoyl-E2/H (module M00881, complete in this genome):
(1) Octanoyl-[acp] <=> [Lipoyl-carrier protein E2]-N6-octanoyl-L-lysine. Octanoyl-[acp] + Lipoyl-carrier protein E2 <=> [Lipoyl-carrier protein E2]-N6-octanoyl-L-lysine + Acyl-carrier protein (R12427, EC 2.3.1.181). Catalysed by lipoyl(octanoyl) transferase: lipB (Sant_2830).
(2) [Lipoyl-carrier protein E2]-N6-octanoyl-L-lysine <=> Enzyme N6-(dihydrolipoyl)lysine. [Lipoyl-carrier protein E2]-N6-octanoyl-L-lysine + [Fe-S] cluster scaffold protein carrying a [4Fe-4S]2+ cluster + 2 S-Adenosyl-L-methionine + 2 Reduced [2Fe-2S] ferredoxin + 8 H+ <=> Enzyme N6-(dihydrolipoyl)lysine + [Fe-S] cluster scaffold protein + 2 Hydrogen sulfide + 4 Fe2+ + 2 L-Methionine + 2 5'-Deoxyadenosine + 2 Oxidized [2Fe-2S] ferredoxin (R12423, EC 2.8.1.8). Catalysed by lipoyl synthase: lipA (Sant_2831).
(3) From the substrate of step 1: Octanoyl-[acp] <=> [Glycine cleavage system H]-N6-octanoyl-L-lysine. Octanoyl-[acp] + Glycine cleavage system H <=> [Glycine cleavage system H]-N6-octanoyl-L-lysine + Acyl-carrier protein (R12428, EC 2.3.1.181). Catalysed by lipoyl(octanoyl) transferase: lipB.
(4) [Glycine cleavage system H]-N6-octanoyl-L-lysine <=> Dihydrolipoylprotein. [Glycine cleavage system H]-N6-octanoyl-L-lysine + [Fe-S] cluster scaffold protein carrying a [4Fe-4S]2+ cluster + 2 S-Adenosyl-L-methionine + 2 Reduced [2Fe-2S] ferredoxin + 8 H+ <=> Dihydrolipoylprotein + [Fe-S] cluster scaffold protein + 2 Hydrogen sulfide + 4 Fe2+ + 2 L-Methionine + 2 5'-Deoxyadenosine + 2 Oxidized [2Fe-2S] ferredoxin (R12424, EC 2.8.1.8). Catalysed by lipoyl synthase: lipA.

Guanine ribonucleotide degradation, GMP => Urate (module M00959, complete in this genome):
(1) GMP <=> Guanosine. GMP + H2O <=> Guanosine + Orthophosphate (R01227, EC 3.1.3.5, 3.1.3.-). Catalysed by 5'/3'-nucleotidase: surE; GMP/IMP 5'-nucleotidase: yrfG.
(2) Guanosine <=> Guanine. Guanosine + Orthophosphate <=> Guanine + alpha-D-Ribose 1-phosphate (R02147, EC 2.4.2.1). Catalysed by purine-nucleoside phosphorylase: deoD; purine-nucleoside/S-methyl-5'-thioadenosine phosphorylase / adenosine deaminase: Sant_3171; purine/pyrimidine-nucleoside phosphorylase: Sant_3047.
(3) Guanine <=> Xanthine. Guanine + H2O <=> Xanthine + Ammonia (R01676, EC 3.5.4.3). Catalysed by guanine deaminase: guaD (Sant_1993).
(4) Xanthine <=> Urate. Reaction R02103 (Sant_3134, Sant_3133, Sant_3132), as in step 7 of module M00958.

Thiamine salvage pathway, HMP/HET => TMP (module M00899, complete in this genome):
(1) 5-(2-Hydroxyethyl)-4-methylthiazole <=> 4-Methyl-5-(2-phosphooxyethyl)thiazole. ATP + 5-(2-Hydroxyethyl)-4-methylthiazole <=> ADP + 4-Methyl-5-(2-phosphooxyethyl)thiazole (R04448, EC 2.7.1.50). Catalysed by hydroxyethylthiazole kinase: thiM (Sant_1176).
(2) New starting compound: 4-Amino-5-hydroxymethyl-2-methylpyrimidine <=> 4-Amino-2-methyl-5-(phosphooxymethyl)pyrimidine. ATP + 4-Amino-5-hydroxymethyl-2-methylpyrimidine <=> ADP + 4-Amino-2-methyl-5-(phosphooxymethyl)pyrimidine (R03471, EC 2.7.1.49). Catalysed by hydroxymethylpyrimidine/phosphomethylpyrimidine kinase: Sant_1177.
(3) 4-Amino-2-methyl-5-(phosphooxymethyl)pyrimidine <=> 4-Amino-5-hydroxymethyl-2-methylpyrimidine diphosphate. Reaction R04509 (Sant_1177), as in step 7 of module M00127.
(4) 4-Amino-5-hydroxymethyl-2-methylpyrimidine diphosphate + 4-Methyl-5-(2-phosphooxyethyl)thiazole <=> Thiamin monophosphate. 4-Amino-5-hydroxymethyl-2-methylpyrimidine diphosphate + 4-Methyl-5-(2-phosphooxyethyl)thiazole <=> Diphosphate + Thiamin monophosphate (R03223, EC 2.5.1.3). Catalysed by thiamine-phosphate pyrophosphorylase: thiE.

dTDP-D-Fuc4NAc biosynthesis, Glc-1P => dTDP-D-Fuc4NAc (module M01025, complete in this genome):
(1) D-Glucose 1-phosphate <=> dTDP-glucose. dTTP + D-Glucose 1-phosphate <=> Diphosphate + dTDP-glucose (R02328, EC 2.7.7.24). Catalysed by glucose-1-phosphate thymidylyltransferase: rffH (Sant_0294).
(2) dTDP-glucose <=> dTDP-4-oxo-6-deoxy-D-glucose. dTDP-glucose <=> dTDP-4-oxo-6-deoxy-D-glucose + H2O (R06513, EC 4.2.1.46). Catalysed by dTDP-glucose 4,6-dehydratase: rffG (Sant_0293).
(3) dTDP-4-oxo-6-deoxy-D-glucose <=> dTDP-4-amino-4,6-dideoxy-D-galactose. dTDP-4-amino-4,6-dideoxy-D-galactose + 2-Oxoglutarate <=> dTDP-4-oxo-6-deoxy-D-glucose + L-Glutamate (R04438, EC 2.6.1.59). Catalysed by dTDP-4-amino-4,6-dideoxygalactose transaminase: rffA1 (Sant_0296).
(4) dTDP-4-amino-4,6-dideoxy-D-galactose <=> dTDP-4-acetamido-4,6-dideoxy-alpha-D-galactose. Acetyl-CoA + dTDP-4-amino-4,6-dideoxy-D-galactose <=> CoA + dTDP-4-acetamido-4,6-dideoxy-alpha-D-galactose (R10142, EC 2.3.1.210). Catalysed by dTDP-4-amino-4,6-dideoxy-D-galactose acyltransferase: rffc (Sant_0295).

Serine biosynthesis, glycerate-3P => serine (module M00020, complete in this genome):
(1) 3-Phospho-D-glycerate <=> 3-Phosphonooxypyruvate. 3-Phospho-D-glycerate + NAD+ <=> 3-Phosphonooxypyruvate + NADH + H+ (R01513, EC 1.1.1.95). Catalysed by D-3-phosphoglycerate dehydrogenase / 2-oxoglutarate reductase: serA (Sant_0771), Sant_1753.
(2) 3-Phosphonooxypyruvate <=> O-Phospho-L-serine. O-Phospho-L-serine + 2-Oxoglutarate <=> 3-Phosphonooxypyruvate + L-Glutamate (R04173, EC 2.6.1.52). Catalysed by phosphoserine aminotransferase: serC (Sant_2634).
(3) O-Phospho-L-serine <=> L-Serine. O-Phospho-L-serine + H2O <=> L-Serine + Orthophosphate (R00582, EC 3.1.3.3). Catalysed by phosphoserine phosphatase: serB (Sant_3422).

Phenylalanine biosynthesis, chorismate => phenylpyruvate => phenylalanine (module M00024, complete in this genome):
(1) Chorismate <=> Prephenate (R01715, EC 5.4.99.5). Catalysed by chorismate mutase: Sant_P0338; chorismate mutase / prephenate dehydratase: pheA (Sant_3175); chorismate mutase / prephenate dehydrogenase: tyrA (Sant_3176).
(2) Prephenate <=> Phenylpyruvate. Prephenate <=> Phenylpyruvate + H2O + CO2 (R01373, EC 4.2.1.51, 4.2.1.91). Catalysed by cyclohexadienyl dehydratase: pheC (Sant_1041); chorismate mutase / prephenate dehydratase: pheA.
(3) Phenylpyruvate <=> L-Phenylalanine. L-Phenylalanine + 2-Oxoglutarate <=> Phenylpyruvate + L-Glutamate (R00694, EC 2.6.1.1, 2.6.1.57, 2.6.1.9). Catalysed by aspartate aminotransferase: Sant_1553, aatA (Sant_1761), Sant_3093; aspartate aminotransferase: aspC (Sant_2614); histidinol-phosphate aminotransferase: Sant_0040, hisC; aromatic-amino-acid transaminase: tyrB.

Tyrosine biosynthesis, chorismate => HPP => tyrosine (module M00025, complete in this genome):
(1) Chorismate <=> Prephenate. Reaction R01715 (Sant_P0338, pheA, tyrA), as in step 1 of module M00024.
(2) Prephenate <=> 3-(4-Hydroxyphenyl)pyruvate. Prephenate + NAD+ <=> 3-(4-Hydroxyphenyl)pyruvate + CO2 + NADH + H+ (R01728, EC 1.3.1.12). Catalysed by chorismate mutase / prephenate dehydrogenase: tyrA.
(3) 3-(4-Hydroxyphenyl)pyruvate <=> L-Tyrosine. L-Tyrosine + 2-Oxoglutarate <=> 3-(4-Hydroxyphenyl)pyruvate + L-Glutamate (R00734, EC 2.6.1.1, 2.6.1.57, 2.6.1.9). Catalysed by aspartate aminotransferase: Sant_1553, aatA, Sant_3093; aspartate aminotransferase: aspC; histidinol-phosphate aminotransferase: Sant_0040, hisC; aromatic-amino-acid transaminase: tyrB.

Proline biosynthesis, glutamate => proline (module M00015, complete in this genome):
(1) L-Glutamate <=> L-Glutamyl 5-phosphate. ATP + L-Glutamate <=> ADP + L-Glutamyl 5-phosphate (R00239, EC 2.7.2.11). Catalysed by glutamate 5-kinase: proB (Sant_3143).
(2) L-Glutamyl 5-phosphate <=> L-Glutamate 5-semialdehyde. L-Glutamate 5-semialdehyde + Orthophosphate + NADP+ <=> L-Glutamyl 5-phosphate + NADPH + H+ (R03313, EC 1.2.1.41). Catalysed by glutamate-5-semialdehyde dehydrogenase: proA (Sant_3142).
(3) L-Glutamate 5-semialdehyde <=> (S)-1-Pyrroline-5-carboxylate. L-Glutamate 5-semialdehyde <=> (S)-1-Pyrroline-5-carboxylate + H2O (R03314). Non-enzymatic.
(4) (S)-1-Pyrroline-5-carboxylate <=> L-Proline. L-Proline + NADP+ <=> (S)-1-Pyrroline-5-carboxylate + NADPH + H+ (R01251, EC 1.5.1.2). Catalysed by pyrroline-5-carboxylate reductase: proC (Sant_0742).

UDP-Glc biosynthesis, Glc => UDP-Glc (module M00549, complete in this genome):
(1) alpha-D-Glucose <=> alpha-D-Glucose 6-phosphate. Reaction R01786 (Sant_1270), as in step 1 of module M00001.
(2) alpha-D-Glucose 6-phosphate <=> D-Glucose 1-phosphate. D-Glucose 1-phosphate <=> alpha-D-Glucose 6-phosphate (R00959, EC 5.4.2.2). Catalysed by phosphoglucomutase: pgm (Sant_2782).
(3) D-Glucose 1-phosphate <=> UDP-glucose. UTP + D-Glucose 1-phosphate <=> Diphosphate + UDP-glucose (R00289, EC 2.7.7.9). Catalysed by UTP--glucose-1-phosphate uridylyltransferase: galF (Sant_1463), galU (Sant_1829).

Assimilatory nitrate reduction, nitrate => ammonia (module M00531, complete in this genome):
(1) Nitrate <=> Nitrite. Nitrite + Acceptor + H2O <=> Nitrate + Reduced acceptor (R00798, EC 1.7.99.-). Catalysed by nitrate reductase / nitrite oxidoreductase, alpha subunit: Sant_0171; nitrate reductase / nitrite oxidoreductase, beta subunit: Sant_0172; assimilatory nitrate reductase catalytic subunit: nasA (Sant_2411); nitrate reductase gamma subunit: narV (Sant_0174).
(2) Nitrite <=> Ammonia. Ammonia + 3 NAD+ + 2 H2O <=> Nitrite + 3 NADH + 3 H+ (R00787, EC 1.7.1.4). Catalysed by nitrite reductase [NAD(P)H]: nasB (Sant_2412). Alternatively: Ammonia + 3 NADP+ + 2 H2O <=> Nitrite + 3 NADPH + 3 H+ (R00789, EC 1.7.1.4). Catalysed by nitrite reductase [NAD(P)H]: nasB.
